Oxidative Phosphorylation in an organism or community that the file does not name
Subsystem of NT5007 (franciscozorrilla/melanie_screen_GEMs), a genome-scale metabolic model of an organism or community that the file does not name. It holds 6 reactions and 9 genes.
The model file names no subsystems; reactions are grouped by the subsystem or pathway that their identifiers have in BiGG, VMH, KEGG or MetaCyc, so a group may be only a fragment of its pathway.

1. ATP synthase (four protons for one ATP) (periplasm) (ATPS4rpp), EC 3.6.3.14
   ADP [cytosol] + Phosphate [cytosol] + 4 H+ [periplasm] → ATP [cytosol] + 3 H+ [cytosol] + H2O [cytosol]
   Genes: NZ_WBOA01000001_1_311

2. Calcium transport via ABC system (CA2abc), EC 3.6.3.8
   ATP [cytosol] + H2O [cytosol] + Calcium [extracellular space] → ADP [cytosol] + Calcium [cytosol] + H+ [cytosol] + Phosphate [cytosol]
   Genes: NZ_WBOA01000001_1_333 or NZ_WBOA01000001_1_696

3. Cytochrome oxidase bd (menaquinol-8: 2 protons) (periplasm) (CYTBD2pp)
   2 H+ [cytosol] + Menaquinol 8 [cytosol] + 0.5 O2 [cytosol] → H2O [cytosol] + Menaquinone 8 [cytosol] + 2 H+ [periplasm]
   Genes: NZ_WBOA01000002_1_461

4. Cytochrome oxidase bo3 (ubiquinol-8: 4 protons) (periplasm) (CYTBO3_4pp)
   4 H+ [cytosol] + 0.5 O2 [cytosol] + Ubiquinol-8 [cytosol] → H2O [cytosol] + Ubiquinone-8 [cytosol] + 4 H+ [periplasm]

5. Pyruvate oxidase (POX)
   H2O + Pyruvate + Ubiquinone-8 → Acetate + CO2 + Ubiquinol-8  (cytosol)
   Genes: NZ_WBOA01000002_1_410

6. Thioredoxin reductase (NADPH) (TRDR), EC 1.8.1.9
   H+ + Nicotinamide adenine dinucleotide phosphate - reduced + Oxidized thioredoxin → Nicotinamide adenine dinucleotide phosphate + Reduced thioredoxin  (cytosol)
   Genes: NZ_WBOA01000001_1_121 or NZ_WBOA01000001_1_230 or NZ_WBOA01000005_1_2 or NZ_WBOA01000005_1_22